One subsystem of Path2Models BMID000000140587, a genome-scale metabolic model of Staphylococcus haemolyticus (strain JCSC1435): 18 reactions and 26 genes.
The model assigns no subsystems; reactions are grouped by the KEGG pathway of their KEGG reaction, so a group may be only a fragment of its pathway. Arrows are two-way because the pipeline did not curate directions.

1. ATP:L-aspartate 4-phosphotransferase, EC 2.7.2.4
   ATP + L-aspartate(1-) <=> 4-phosphonato-L-aspartic acid(2-) + ADP  (intracellular)
   Genes: SH1518 or SH1580 or MetaCyc_GJX7_1572_MONOMER or MetaCyc_GJX7_1634_MONOMER

2. L-Aspartate-4-semialdehyde:NADP+ oxidoreductase (phosphorylating), EC 1.2.1.11
   H(+) + 4-phosphonato-L-aspartic acid(2-) + NADPH <=> L-aspartate 4-semialdehyde + NADP(+) + phosphate  (intracellular)
   Genes: SH1517 or MetaCyc_GJX7_1571_MONOMER

3. L-Homoserine:NAD+ oxidoreductase, EC 1.1.1.3
   H(+) + NADH(2-) + L-aspartate 4-semialdehyde <=> L-homoserine zwitterion + NAD(+)  (intracellular)
   Genes: SH1579

4. L-homoserine:NADP+ oxidoreductase, EC 1.1.1.3
   H(+) + L-aspartate 4-semialdehyde + NADPH <=> L-homoserine zwitterion + NADP(+)  (intracellular)
   Genes: SH1579 or MetaCyc_GJX7_1633_MONOMER

5. 2,3,4,5-Tetrahydrodipicolinate:NADP+ oxidoreductase, EC 1.3.1.26
   H(+) + NADPH + (S)-2,3-dihydrodipicolinate <=> (S)-2,3,4,5-tetrahydrodipicolinate(2-) + NADP(+)  (intracellular)
   Genes: SH1515 or MetaCyc_GJX7_1569_MONOMER

6. LysW-gamma-L-alpha-aminoadipate 6-semialdehyde:NADP+ 6-oxidoreductase (phosphorylating), EC 1.2.1.-
   H(+) + LysW-gamma-L-alpha-aminoadipyl 6-phosphate + NADPH <=> 2 H(+) + LysW-gamma-L-alpha-aminoadipate 6-semialdehyde + NADP(+) + phosphate  (intracellular)
   Genes: SH1904

7. 2,3,4,5-Tetrahydrodipicolinate:NAD+ oxidoreductase, EC 1.3.1.26
   H(+) + NADH(2-) + (S)-2,3-dihydrodipicolinate <=> (S)-2,3,4,5-tetrahydrodipicolinate(2-) + NAD(+)  (intracellular)
   Genes: SH1515

8. Acetyl-CoA:L-2,3,4,5-tetrahydrodipicolinate N2-acetyltransferase, EC 2.3.1.89
   H2O + acetyl-CoA(4-) + (S)-2,3,4,5-tetrahydrodipicolinate(2-) <=> CoA + (S)-2-acetamido-6-oxopimelate(2-)  (intracellular)
   Genes: SH1514 or MetaCyc_GJX7_1568_MONOMER

9. R04467, EC 2.6.1.-
   (S)-2-acetamido-6-oxopimelate(2-) + L-glutamate <=> N-acetyl-LL-2,6-diaminopimelate(1-) + 2-oxoglutarate  (intracellular)
   Genes: SH1916

10. N6-Acetyl-LL-2,6-diaminoheptanedioate amidohydrolase, EC 3.5.1.47
   acetate + (2S,6S)-2,6-diaminopimelic acid dizwitterion <=> N-acetyl-LL-2,6-diaminopimelate(1-) + H2O  (intracellular)

11. R04336, EC 3.5.99.-
   H(+) + H2O + (S)-2,3,4,5-tetrahydrodipicolinate(2-) <=> (S)-2-amino-6-oxopimelate  (intracellular)

12. L-aspartate-4-semialdehyde hydro-lyase [adding pyruvate and cyclizing; (2S,4S)-4-hydroxy-2,3,4,5-tetrahydrodipicolinate-forming], EC 4.3.3.-, 4.3.3.7
   pyruvate + L-aspartate 4-semialdehyde <=> H(+) + H2O + (4S)-4-hydroxy-2,3,4,5-tetrahydro-(2S)-dipicolinate  (intracellular)
   Genes: SH1516 or MetaCyc_GJX7_1570_MONOMER

13. UDP-N-acetylmuramoyl-L-alanyl-D-glutamyl-meso-2,6-diaminoheptanedioate:D-alanyl-D-alanine ligase(ADP-forming), EC 6.3.2.10, 6.3.2.15
   H(+) + UDP-N-acetylmuramoyl-L-alanyl-D-glutamyl-6-carboxy-L-lysyl-D-alanyl-D-alanine + ADP + phosphate <=> UDP-N-acetylmuramoyl-L-alanyl-D-gamma-glutamyl-meso-2,6-diaminoheptanedioate(4-) + ATP + D-alanyl-D-alanine  (intracellular)
   Genes: SH0955 or MetaCyc_GJX7_966_MONOMER

14. UDP-N-acetylmuramoyl-L-alanyl-D-glutamate:(L)-meso-2,6-diaminoheptanedioate gamma-ligase (ADP-forming), EC 6.3.2.13
   H(+) + UDP-N-acetylmuramoyl-L-alanyl-D-gamma-glutamyl-meso-2,6-diaminoheptanedioate(4-) + ADP + phosphate <=> ATP + meso-2,6-diaminopimelic acid dizwitterion + UDP-N-acetylmuramoyl-L-alanyl-D-glutamate(4-)  (intracellular)
   Genes: MetaCyc_GJX7_1998_MONOMER

15. meso-2,6-diaminoheptanedioate carboxy-lyase (L-lysine-forming), EC 4.1.1.20
   H(+) + meso-2,6-diaminopimelic acid dizwitterion <=> CO(2) + L-lysinium(1+)  (intracellular)
   Genes: SH1511 or MetaCyc_GJX7_1565_MONOMER

16. LL-2,6-Diaminoheptanedioate 2-epimerase, EC 5.1.1.7
   (2S,6S)-2,6-diaminopimelic acid dizwitterion <=> meso-2,6-diaminopimelic acid dizwitterion  (intracellular)

17. N-Succinyl-LL-2,6-diaminoheptanedioate amidohydrolase, EC 3.5.1.18
   succinate(2-) + (2S,6S)-2,6-diaminopimelic acid dizwitterion <=> N-(3-carboxylatopropionyl)-LL-2,6-diaminopimelate(2-) + H2O  (intracellular)
   Genes: SH0132 or SH1171 or MetaCyc_GJX7_134_MONOMER or MetaCyc_GJX7_2323_MONOMER

18. 2-Hydroxybutane-1,2,4-tricarboxylate hydro-lyase, EC 4.2.1.114, 4.2.1.36, 4.2.1.79
   H2O + but-1-ene-1,2,4-tricarboxylate <=> (2R)-homocitrate  (intracellular)
   Genes: SH1558

Genes: SH1518, SH1580, MetaCyc_GJX7_1572_MONOMER, MetaCyc_GJX7_1634_MONOMER, SH1517, MetaCyc_GJX7_1571_MONOMER, SH1579, MetaCyc_GJX7_1633_MONOMER, SH0955, MetaCyc_GJX7_966_MONOMER, SH1516, MetaCyc_GJX7_1570_MONOMER, SH1515, MetaCyc_GJX7_1569_MONOMER, SH1514, MetaCyc_GJX7_1568_MONOMER, SH1916, SH0132, SH1171, MetaCyc_GJX7_134_MONOMER, MetaCyc_GJX7_2323_MONOMER, SH1511, MetaCyc_GJX7_1565_MONOMER, SH1558, SH1904, MetaCyc_GJX7_1998_MONOMER

Subsystem: Lysine biosynthesis